ECOR50_model (tsuruubi/ECORMA): ATP-driven transport
Organism: an organism or community that the file does not name
10 reactions and 2 genes.
The model file names no subsystems; reactions are grouped by the subsystem or pathway that their identifiers have in BiGG, VMH, KEGG or MetaCyc, so a group may be only a fragment of its pathway.

1. L-arginine transport via ABC system, EC 3.6.3.21
   L-Arginine [extracellular space] + ATP [cytosol] + H2O [cytosol] => ADP [cytosol] + L-Arginine [cytosol] + H+ [cytosol] + Phosphate [cytosol]
   Genes: ECOR50_cds_4657

2. L-asparagine transport via ABC system
   L-Asparagine [extracellular space] + ATP [cytosol] + H2O [cytosol] => ADP [cytosol] + L-Asparagine [cytosol] + H+ [cytosol] + Phosphate [cytosol]
   Genes: ECOR50_cds_4657

3. Glycine transport via ABC system
   ATP [cytosol] + Glycine [extracellular space] + H2O [cytosol] => ADP [cytosol] + Glycine [cytosol] + H+ [cytosol] + Phosphate [cytosol]
   Genes: ECOR50_cds_4657

4. L-lysine transport via ABC system, EC 3.6.3.21
   ATP [cytosol] + H2O [cytosol] + L-Lysine [extracellular space] => ADP [cytosol] + H+ [cytosol] + L-Lysine [cytosol] + Phosphate [cytosol]
   Genes: ECOR50_cds_4657

5. NAabc
   ATP [cytosol] + H2O [cytosol] + Sodium [extracellular space] => ADP [cytosol] + H+ [cytosol] + Sodium [cytosol] + Phosphate [cytosol]
   Genes: ECOR50_cds_2703

6. PHEabc
   ATP [cytosol] + H2O [cytosol] + L-Phenylalanine [extracellular space] => ADP [cytosol] + H+ [cytosol] + L-Phenylalanine [cytosol] + Phosphate [cytosol]
   Genes: ECOR50_cds_4657

7. L-serine transport via ABC system
   ATP [cytosol] + H2O [cytosol] + L-Serine [extracellular space] => ADP [cytosol] + H+ [cytosol] + Phosphate [cytosol] + L-Serine [cytosol]
   Genes: ECOR50_cds_4657

8. L-threonine transport via ABC system
   ATP [cytosol] + H2O [cytosol] + L-Threonine [extracellular space] => ADP [cytosol] + H+ [cytosol] + Phosphate [cytosol] + L-Threonine [cytosol]
   Genes: ECOR50_cds_4657

9. TRPabc
   ATP [cytosol] + H2O [cytosol] + L-Tryptophan [extracellular space] => ADP [cytosol] + H+ [cytosol] + Phosphate [cytosol] + L-Tryptophan [cytosol]
   Genes: ECOR50_cds_4657

10. TYRabc
   ATP [cytosol] + H2O [cytosol] + L-Tyrosine [extracellular space] => ADP [cytosol] + H+ [cytosol] + Phosphate [cytosol] + L-Tyrosine [cytosol]
   Genes: ECOR50_cds_4657

Genes: ECOR50_cds_4657, ECOR50_cds_2703